Aromatic Compound degradation in an organism or community that the file does not name
Subsystem of lane122s000600_bin.4.o (franciscozorrilla/soil_auxo), a genome-scale metabolic model of an organism or community that the file does not name. It holds 4 reactions and 2 genes.
The model file names no subsystems; reactions are grouped by the subsystem or pathway that their identifiers have in BiGG, VMH, KEGG or MetaCyc, so a group may be only a fragment of its pathway.

1. Benzoylsuccinyl-CoA thiolase
   CoA + 4 H+ + O-Succinylbenzoyl-CoA <=> Benzoyl-CoA + Succinyl-CoA  (cytosol)

2. Succinyl:benzoate CoA transferase
   Benzoate + 4 H+ + Succinyl-CoA <=> Benzoyl-CoA + Succinate  (cytosol)
   Genes: k141_175322_flag_1_multi_5_0000_len_10576_2

3. Benzaldehyde dehydrogenase, EC 1.2.1.28, 1.2.1.29
   Benzaldehyde + H2O + NAD+ <=> Benzoate + 2 H+ + NADH  (cytosol)
   Genes: k141_243920_flag_1_multi_5_0000_len_3958_2

4. 4-hydroxybenzaldehyde dehydrogenase, EC 1.2.1.28, 1.2.1.64
   4-Hydroxybenzaldehyde + H2O + NAD+ <=> 4-Hydroxybenzoate + 2 H+ + NADH  (cytosol)
   Genes: k141_243920_flag_1_multi_5_0000_len_3958_2

Genes: k141_243920_flag_1_multi_5_0000_len_3958_2, k141_175322_flag_1_multi_5_0000_len_10576_2